Mycoplasma_pulmonis_UAB_CTIP_SEED_model (yw595/SEED): Pentose phosphate pathway
Organism: Mycoplasmopsis pulmonis UAB CTIP
3 reactions and 2 genes.
The model file names no subsystems; reactions are grouped by the subsystem or pathway that their identifiers have in BiGG, VMH, KEGG or MetaCyc, so a group may be only a fragment of its pathway.

1. D-Fructose 6-phosphate:D-glyceraldehyde-3-phosphate glycolaldehyde, EC 2.2.1.1
   D-fructose-6-phosphate + Glyceraldehyde3-phosphate <=> D-Xylulose5-phosphate + D-Erythrose4-phosphate  (cytosol)
   Genes: peg.511

2. D-Ribulose-5-phosphate 3-epimerase, EC 5.1.3.1
   D-Ribulose5-phosphate <=> D-Xylulose5-phosphate  (cytosol)
   Genes: peg.683

3. Sedoheptulose-7-phosphate:D-glyceraldehyde-3-phosphate, EC 2.2.1.1
   Glyceraldehyde3-phosphate + Sedoheptulose7-phosphate <=> ribose-5-phosphate + D-Xylulose5-phosphate  (cytosol)
   Genes: peg.511

Genes: peg.511, peg.683